Xenobiotic tolerance in an organism or community that the file does not name
Subsystem of P3_B5 (Mvgnu/glyclact), a genome-scale metabolic model of an organism or community that the file does not name. It holds 10 reactions and 2 genes.
The model file names no subsystems; reactions are grouped by the subsystem or pathway that their identifiers have in BiGG, VMH, KEGG or MetaCyc, so a group may be only a fragment of its pathway.

- H+ + 2 NADPH + 2 4 6 Trinitrotoluene -> 4 Hydroxylamino 2 6 dinitrotoluene + H2O + 2 NADP+ in the cytosol. TNT nitroreductase 4 Hydroxylamino 2 6 dinitrotoluene, encoded by LMKPPEFF_01724 or LMKPPEFF_03929.
- 4 Hydroxylamino 2 6 dinitrotoluene + 2 4 6 trinitrotoluene Meisenheimer dihydride complex -> N N bis 3 5 dinitrotolyl amine + H2O + Nitrite in the cytosol. 2 4 6 dinitrotoluene meisenheimer dihydrideTNT derived hydroxylamines condensation, spontaneous (no gene).
- N N bis 3 5 dinitrotolyl amine [cytosol] + H+ [periplasm] -> N N bis 3 5 dinitrotolyl amine [extracellular space] + H+ [cytosol]. N N bis 3 5 dinitrotolyl  amine extrusion pump, no gene assigned.
- H+ + 2 NADH + 2 4 6 Trinitrotoluene -> 4 Hydroxylamino 2 6 dinitrotoluene + H2O + 2 NAD+ in the cytosol. TNT nitroreductase 4 Hydroxylamino 2 6 dinitrotoluene, encoded by LMKPPEFF_03929.
- H+ + 2 NADPH + 2 4 6 Trinitrotoluene -> 2 Hydroxylamino 4 6 dinitrotoluene + H2O + 2 NADP+ in the cytosol. TNT nitroreductase 2 Hydroxylamino 4 6 dinitrotoluene, encoded by LMKPPEFF_01724 or LMKPPEFF_03929.
- 2 Hydroxylamino 4 6 dinitrotoluene + 2 4 6 trinitrotoluene Meisenheimer dihydride complex -> N 2 methyl 3 5 dinitrophenyl 4 methyl 3 5 dinitroaniline + H2O + Nitrite in the cytosol. 2 4 6 dinitrotoluene meisenheimer dihydrideTNT derived hydroxylamines condensation, spontaneous (no gene).
- N 2 methyl 3 5 dinitrophenyl 4 methyl 3 5 dinitroaniline [cytosol] + H+ [periplasm] -> N 2 methyl 3 5 dinitrophenyl 4 methyl 3 5 dinitroaniline [extracellular space] + H+ [cytosol]. N  2 methyl 3 5 dinitrophenyl  4 methyl 3 5 dinitroaniline extrusion pump, no gene assigned.
- H+ + 2 NADH + 2 4 6 Trinitrotoluene -> 2 Hydroxylamino 4 6 dinitrotoluene + H2O + 2 NAD+ in the cytosol. TNT nitroreductase 2 Hydroxylamino 4 6 dinitrotoluene, encoded by LMKPPEFF_03929.
- H+ + NADPH + 2 2 4 6 Trinitrotoluene -> NADP+ + 2 2 4 6 Trinitrotoluene Meisenheimer monohydride complex in the cytosol. TNT nitroreductase Meisenheimer monohydride complex forming, encoded by LMKPPEFF_03929.
- H+ + NADPH + 2 2 4 6 Trinitrotoluene Meisenheimer monohydride complex -> NADP+ + 2 2 4 6 trinitrotoluene Meisenheimer dihydride complex in the cytosol. TNT nitroreductase Meisenheimer dihydride complex forming, encoded by LMKPPEFF_03929.

Genes: LMKPPEFF_01724, LMKPPEFF_03929